# Biosynthesis of secondary metabolites - Corticium candelabrum (part 2 of 2)
KEGG pathway cclm01110
Organism: Corticium candelabrum (Eukaryotes > Animals > other Metazoa > Poriferans)
Projected from a reference pathway through KEGG orthologs, so not all of it need apply to this organism.
Only part of this genome's gene assignments is listed here.

[Further reactions]
- ATP + Glycerone <=> ADP + Glycerone phosphate (R01011, EC 2.7.1.29). Catalysed by triose/dihydroxyacetone kinase / FAD-AMP lyase (cyclizing): 134179948.
- ADP <=> ATP. ATP + H2O <=> ADP + Orthophosphate (R00086, EC 3.6.1.5). Catalysed by apyrase: 134186954.
- ATP + 1-Acylglycerol <=> ADP + 1-Acyl-sn-glycerol 3-phosphate (R02757, EC 2.7.1.94). Catalysed by acylglycerol kinase: 134189798.
- Links 1-Acylglycerol and Glycerol. 1-Acylglycerol + H2O <=> Glycerol + Fatty acid (R01351, EC 3.1.1.23). Catalysed by abhydrolase domain-containing protein 16A: 134190703.
- Links D-Glyceraldehyde and D-Glycerate. D-Glyceraldehyde + NAD+ + H2O <=> D-Glycerate + NADH + H+ (R01752, EC 1.2.1.3). Catalysed by aldehyde dehydrogenase family 9 member A1: 134191072; aldehyde dehydrogenase family 7 member A1: 134191856.
- 1,2-Diacyl-sn-glycerol <=> Phosphatidate. Phosphatidate + H2O <=> 1,2-Diacyl-sn-glycerol + Orthophosphate (R02239, EC 3.1.3.4). Catalysed by phospholipid phosphatase: 134185633; phosphatidate phosphatase LPIN: 134195605; diacylglycerol diphosphate phosphatase / phosphatidate phosphatase: 134178074.
- Phosphatidylserine <=> Phosphatidylethanolamine. Phosphatidylserine <=> Phosphatidylethanolamine + CO2 (R02055, EC 4.1.1.65). Catalysed by phosphatidylserine decarboxylase: 134184614.
- Phosphatidylethanolamine <=> Phosphatidate. Phosphatidylethanolamine + H2O <=> Ethanolamine + Phosphatidate (R02051, EC 3.1.4.4). Catalysed by phospholipase D1/2: 134188400; phospholipase D3/4: 134179410.
- Phosphatidylcholine <=> Phosphatidate. Phosphatidylcholine + H2O <=> Phosphatidate + Choline (R01310, EC 3.1.4.4). Catalysed by phospholipase D1/2: 134188400; phospholipase D3/4: 134179410.
- Phosphatidate <=> 1-Acyl-sn-glycerol 3-phosphate. Phosphatidate + CoA <=> 1-Acyl-sn-glycerol 3-phosphate + Acyl-CoA (R02241, EC 2.3.1.51). Catalysed by lysophosphatidate acyltransferase: 134190482; lysocardiolipin and lysophospholipid acyltransferase: 134179269, 134180380, 134180486; lysophosphatidic acid acyltransferase / lysophosphatidylinositol acyltransferase: 134182497; lysophosphatidiate acyltransferase: 134194717.
- Links Triacylglycerol and 1,2-Diacyl-sn-glycerol. Triacylglycerol + CoA <=> 1,2-Diacyl-sn-glycerol + Acyl-CoA (R02251, EC 2.3.1.20). Catalysed by diacylglycerol O-acyltransferase 1: 134178103.
- Phosphatidylcholine <=> (9Z,12Z,15Z)-Octadecatrienoic acid. Phosphatidylcholine + H2O <=> 1-Acyl-sn-glycero-3-phosphocholine + (9Z,12Z,15Z)-Octadecatrienoic acid (R07859, EC 3.1.1.4). Catalysed by calcium-independent phospholipase A2: 134184091.
- Phosphatidylethanolamine <=> 1,2-Diacyl-sn-glycerol. CDP-ethanolamine + 1,2-Diacyl-sn-glycerol <=> CMP + Phosphatidylethanolamine (R02057, EC 2.7.8.1). Catalysed by choline/ethanolamine phosphotransferase: 134188720.
- L-Ornithine <=> L-Glutamate 5-semialdehyde. L-Ornithine + 2-Oxoglutarate <=> L-Glutamate 5-semialdehyde + L-Glutamate (R00667, EC 2.6.1.13). Catalysed by ornithine--oxo-acid transaminase: 134178288.
- L-Glutamate 5-semialdehyde <=> L-Glutamyl 5-phosphate. L-Glutamate 5-semialdehyde + Orthophosphate + NADP+ <=> L-Glutamyl 5-phosphate + NADPH + H+ (R03313, EC 1.2.1.41). Catalysed by delta-1-pyrroline-5-carboxylate synthetase: 134181835.
- sn-Glycerol 3-phosphate <=> Glycerone phosphate. sn-Glycerol 3-phosphate + NAD+ <=> Glycerone phosphate + NADH + H+ (R00842, EC 1.1.1.8). Catalysed by glycerol-3-phosphate dehydrogenase (NAD+): 134186373.
- sn-Glycerol 3-phosphate <=> Glycerone phosphate. sn-Glycerol 3-phosphate + FAD <=> Glycerone phosphate + FADH2 (R00848, EC 1.1.5.3). Catalysed by glycerol-3-phosphate dehydrogenase: 134193601.
- sn-Glycerol 3-phosphate <=> 1-Acyl-sn-glycerol 3-phosphate. sn-Glycerol 3-phosphate + Acyl-CoA <=> 1-Acyl-sn-glycerol 3-phosphate + CoA (R00851, EC 2.3.1.15). Catalysed by glycerol-3-phosphate O-acyltransferase 1/2: 134197637.
- 3,4-Dihydroxy-5-polyprenylbenzoate <=> 3-Methoxy-4-hydroxy-5-polyprenylbenzoate. 3,4-Dihydroxy-5-polyprenylbenzoate + S-Adenosyl-L-methionine <=> 3-Methoxy-4-hydroxy-5-polyprenylbenzoate + S-Adenosyl-L-homocysteine (R08771, EC 2.1.1.114). Catalysed by polyprenyldihydroxybenzoate methyltransferase / 3-demethylubiquinol 3-O-methyltransferase: 134186777.
- 3-Methoxy-4-hydroxy-5-polyprenylbenzoate <=> 2-Polyprenyl-6-methoxyphenol. 3-Methoxy-4-hydroxy-5-polyprenylbenzoate <=> 2-Polyprenyl-6-methoxyphenol + CO2 (R08772, EC 4.1.1.130). Catalysed by 4-hydroxy-3-methoxy-5-polyprenylbenzoate decarboxylase: 134182259.
- 2-Polyprenyl-3-methyl-5-hydroxy-6-methoxy-1,4-benzoquinone <=> Ubiquinone. 2-Polyprenyl-3-methyl-5-hydroxy-6-methoxy-1,4-benzoquinone + S-Adenosyl-L-methionine <=> Ubiquinone + S-Adenosyl-L-homocysteine (R08781, EC 2.1.1.64). Catalysed by polyprenyldihydroxybenzoate methyltransferase / 3-demethylubiquinol 3-O-methyltransferase: 134186777.
- D-Fructose 1,6-bisphosphate <=> Glycerone phosphate + D-Glyceraldehyde 3-phosphate (R01068, EC 4.1.2.13). Catalysed by fructose-bisphosphate aldolase, class I: 134191911.
- D-Glyceraldehyde 3-phosphate <=> Glycerone phosphate (R01015, EC 5.3.1.1). Catalysed by triosephosphate isomerase (TIM): 134182024.
- D-Glyceraldehyde 3-phosphate <=> 3-Phospho-D-glyceroyl phosphate. D-Glyceraldehyde 3-phosphate + Orthophosphate + NAD+ <=> 3-Phospho-D-glyceroyl phosphate + NADH + H+ (R01061, EC 1.2.1.12). Catalysed by glyceraldehyde 3-phosphate dehydrogenase (phosphorylating): 134181930.
- D-Glyceraldehyde 3-phosphate + D-Fructose 6-phosphate <=> D-Erythrose 4-phosphate + D-Xylulose 5-phosphate. D-Fructose 6-phosphate + D-Glyceraldehyde 3-phosphate <=> D-Erythrose 4-phosphate + D-Xylulose 5-phosphate (R01067, EC 2.2.1.1). Catalysed by transketolase: 134197005.
- D-Glyceraldehyde 3-phosphate + Sedoheptulose 7-phosphate <=> D-Xylulose 5-phosphate + D-Ribose 5-phosphate. Sedoheptulose 7-phosphate + D-Glyceraldehyde 3-phosphate <=> D-Ribose 5-phosphate + D-Xylulose 5-phosphate (R01641, EC 2.2.1.1). Catalysed by transketolase: 134197005.
- D-Ribose 5-phosphate <=> 5-Phospho-alpha-D-ribose 1-diphosphate. ATP + D-Ribose 5-phosphate <=> AMP + 5-Phospho-alpha-D-ribose 1-diphosphate (R01049, EC 2.7.6.1). Catalysed by ribose-phosphate pyrophosphokinase: 134192963.
- D-Ribose 5-phosphate <=> D-Ribulose 5-phosphate (R01056, EC 5.3.1.6). Catalysed by ribose 5-phosphate isomerase A: 134194936.
- D-Glyceraldehyde 3-phosphate + Sedoheptulose 7-phosphate <=> D-Erythrose 4-phosphate + D-Fructose 6-phosphate. Sedoheptulose 7-phosphate + D-Glyceraldehyde 3-phosphate <=> D-Erythrose 4-phosphate + D-Fructose 6-phosphate (R08575, EC 2.2.1.2). Catalysed by transaldolase: 134187337.
- D-Fructose 6-phosphate <=> D-Fructose 1,6-bisphosphate. D-Fructose 1,6-bisphosphate + H2O <=> D-Fructose 6-phosphate + Orthophosphate (R00762, EC 3.1.3.11). Catalysed by fructose-1,6-bisphosphatase I: 134191841.
- 2-Oxoadipate <=> Glutaryl-CoA. 2-Oxoadipate + CoA + NAD+ <=> Glutaryl-CoA + CO2 + NADH + H+ (R01933, EC 1.2.1.-). Catalysed by dihydrolipoyl dehydrogenase: 134195389; 2-oxoglutarate dehydrogenase E2 component (dihydrolipoamide succinyltransferase): 134179367; 2-oxoadipate dehydrogenase E1 component: 134179292.
- Glutaryl-CoA <=> Crotonoyl-CoA. Glutaryl-CoA + Electron-transferring flavoprotein <=> Crotonoyl-CoA + Reduced electron-transferring flavoprotein + CO2 (R02488, EC 1.3.8.6). Catalysed by glutaryl-CoA dehydrogenase: 134185546.
- L-2-Aminoadipate 6-semialdehyde <=> N6-(L-1,3-Dicarboxypropyl)-L-lysine. N6-(L-1,3-Dicarboxypropyl)-L-lysine + NAD+ + H2O <=> L-Glutamate + L-2-Aminoadipate 6-semialdehyde + NADH + H+ (R02313, EC 1.5.1.9). Catalysed by alpha-aminoadipic semialdehyde synthase: 134197411.
- N6-(L-1,3-Dicarboxypropyl)-L-lysine <=> L-Lysine. N6-(L-1,3-Dicarboxypropyl)-L-lysine + NADP+ + H2O <=> L-Lysine + 2-Oxoglutarate + NADPH + H+ (R00716, EC 1.5.1.8). Catalysed by alpha-aminoadipic semialdehyde synthase: 134197411.
- L-2-Aminoadipate <=> L-2-Aminoadipate 6-semialdehyde. L-2-Aminoadipate 6-semialdehyde + NAD+ + H2O <=> L-2-Aminoadipate + NADH + H+ (R03102, EC 1.2.1.31). Catalysed by aldehyde dehydrogenase family 7 member A1: 134191856.
- L-2-Aminoadipate <=> L-2-Aminoadipate 6-semialdehyde. L-2-Aminoadipate 6-semialdehyde + NADP+ + H2O <=> L-2-Aminoadipate + NADPH + H+ (R03103, EC 1.2.1.31). Catalysed by aldehyde dehydrogenase family 7 member A1: 134191856.
- Cephalosporin C <=> (7R)-7-(5-Carboxy-5-oxopentanoyl)aminocephalosporinate. Cephalosporin C + H2O + Oxygen <=> (7R)-7-(5-Carboxy-5-oxopentanoyl)aminocephalosporinate + Ammonia + Hydrogen peroxide (R07400, EC 1.4.3.3). Catalysed by D-amino-acid oxidase: 134189420.
- S-Adenosyl-L-methionine <=> S-Adenosylmethioninamine. S-Adenosyl-L-methionine + H+ <=> S-Adenosylmethioninamine + CO2 (R00178, EC 4.1.1.50). Catalysed by S-adenosylmethionine decarboxylase: 134197415.
- L-Arginine <=> Urea + L-Ornithine. L-Arginine + H2O <=> L-Ornithine + Urea (R00551, EC 3.5.3.1). Catalysed by arginase: 134179364.
- L-Arginine <=> L-Citrulline. 2 L-Arginine + 4 Oxygen + 3 NADPH + 3 H+ <=> 2 Nitric oxide + 2 L-Citrulline + 3 NADP+ + 4 H2O (R00557, EC 1.14.13.39). Catalysed by nitric-oxide synthase, brain: 134197323.
- Propanoyl-CoA <=> (S)-Methylmalonyl-CoA. ATP + Propanoyl-CoA + HCO3- <=> ADP + Orthophosphate + (S)-Methylmalonyl-CoA (R01859, EC 6.4.1.3). Catalysed by propionyl-CoA carboxylase alpha subunit: 134196350; propionyl-CoA carboxylase beta subunit: 134196656.
- (S)-Malate <=> Fumarate. (S)-Malate <=> Fumarate + H2O (R01082, EC 4.2.1.2). Catalysed by fumarate hydratase, class II: 134189805.
- D-Glucose 1-phosphate <=> alpha-D-Glucose 6-phosphate (R00959, EC 5.4.2.2). Catalysed by phosphoglucomutase: 134185722; phosphoglucomutase / phosphopentomutase: 134190424.
- alpha-D-Glucose 6-phosphate <=> beta-D-Glucose 6-phosphate (R02739, EC 5.3.1.9). Catalysed by glucose-6-phosphate isomerase: 134189434.
- beta-D-Glucose 6-phosphate <=> D-Glucono-1,5-lactone 6-phosphate. beta-D-Glucose 6-phosphate + NADP+ <=> D-Glucono-1,5-lactone 6-phosphate + NADPH + H+ (R02736, EC 1.1.1.363, 1.1.1.49). Catalysed by glucose-6-phosphate 1-dehydrogenase: 134197208; hexose-6-phosphate dehydrogenase: 134180947.
- D-Glucono-1,5-lactone 6-phosphate <=> 6-Phospho-D-gluconate. D-Glucono-1,5-lactone 6-phosphate + H2O <=> 6-Phospho-D-gluconate (R02035, EC 3.1.1.31). Catalysed by 6-phosphogluconolactonase: 134178332; hexose-6-phosphate dehydrogenase: 134180947.
- beta-D-Glucose 6-phosphate <=> D-Glucono-1,5-lactone 6-phosphate. beta-D-Glucose 6-phosphate + NAD+ <=> D-Glucono-1,5-lactone 6-phosphate + NADH + H+ (R10907, EC 1.1.1.363). Catalysed by glucose-6-phosphate 1-dehydrogenase: 134197208.
- alpha-D-Glucose 6-phosphate <=> beta-D-Fructose 6-phosphate (R02740, EC 5.3.1.9). Catalysed by glucose-6-phosphate isomerase: 134189434.
- alpha-D-Glucose 6-phosphate <=> D-Fructose 6-phosphate (R13199, EC 5.3.1.9). Catalysed by glucose-6-phosphate isomerase: 134189434.
- D-Glucose 1-phosphate <=> D-Glucose 6-phosphate (R08639, EC 5.4.2.2). Catalysed by phosphoglucomutase: 134185722.
- D-Glucose 6-phosphate <=> D-Glucose. ATP + D-Glucose <=> ADP + D-Glucose 6-phosphate (R00299, EC 2.7.1.1). Catalysed by hexokinase: 134187997.
- D-Glucono-1,5-lactone <=> D-Gluconic acid. D-Glucono-1,5-lactone + H2O <=> D-Gluconic acid (R01519, EC 3.1.1.17). Catalysed by gluconolactonase: 134197529.
- D-Gluconic acid <=> 6-Phospho-D-gluconate. ATP + D-Gluconic acid <=> ADP + 6-Phospho-D-gluconate (R01737, EC 2.7.1.12). Catalysed by gluconokinase: 134191996.
- D-Glucose 6-phosphate <=> D-Fructose 6-phosphate (R00771, EC 5.3.1.9). Catalysed by glucose-6-phosphate isomerase: 134189434.
- D-Glucose 6-phosphate <=> 1D-myo-Inositol 3-phosphate (R07324, EC 5.5.1.4). Catalysed by myo-inositol-1-phosphate synthase: 134181167.
- 1D-myo-Inositol 3-phosphate <=> myo-Inositol. 1D-myo-Inositol 3-phosphate + H2O <=> myo-Inositol + Orthophosphate (R01187, EC 3.1.3.25). Catalysed by myo-inositol-1(or 4)-monophosphatase: 134178607.
- Starch <=> D-Glucose 1-phosphate. Starch + Orthophosphate <=> Amylose + D-Glucose 1-phosphate (R02111, EC 2.4.1.1). Catalysed by glycogen phosphorylase: 134180511; glycogen debranching enzyme: 134185544.
- alpha,alpha-Trehalose <=> D-Glucose. alpha,alpha-Trehalose + H2O <=> 2 D-Glucose (R00010, EC 3.2.1.28). Catalysed by alpha,alpha-trehalase: 134179474.
- Succinate <=> Succinyl-CoA. GTP + Succinate + CoA <=> GDP + Orthophosphate + Succinyl-CoA (R00432, EC 6.2.1.4). Catalysed by succinyl-CoA synthetase alpha subunit: 134180130; succinyl-CoA synthetase beta subunit: 134197762.
- Succinate <=> Succinyl-CoA. ITP + Succinate + CoA <=> IDP + Orthophosphate + Succinyl-CoA (R00727, EC 6.2.1.4). Catalysed by succinyl-CoA synthetase alpha subunit: 134180130; succinyl-CoA synthetase beta subunit: 134197762.
- Succinate <=> Fumarate. Quinone + Succinate <=> Hydroquinone + Fumarate (R02164, EC 1.3.5.1). Catalysed by succinate dehydrogenase (ubiquinone) iron-sulfur subunit: 134182197; succinate dehydrogenase (ubiquinone) cytochrome b560 subunit: 134177238; succinate dehydrogenase (ubiquinone) membrane anchor subunit: 134177237.
- L-Threonine <=> 2-Oxobutanoate. L-Threonine <=> 2-Oxobutanoate + Ammonia (R00996, EC 4.3.1.19). Catalysed by threonine dehydratase: 134185976; L-serine/L-threonine ammonia-lyase: 134187519.
- Aminofructose 6-phosphate <=> Iminoerythrose 4-phosphate. Aminofructose 6-phosphate + D-Ribose 5-phosphate <=> Iminoerythrose 4-phosphate + Sedoheptulose 7-phosphate (R06590, EC 2.2.1.1). Catalysed by transketolase: 134197005.
- AMP <=> ADP. ADP + H2O <=> AMP + Orthophosphate (R00122, EC 3.6.1.5). Catalysed by apyrase: 134186954.
- AMP <=> ADP. ATP + AMP <=> 2 ADP (R00127, EC 2.7.4.3). Catalysed by adenylate kinase: 134192379.
- IMP <=> 1-(5'-Phosphoribosyl)-5-formamido-4-imidazolecarboxamide. IMP + H2O <=> 1-(5'-Phosphoribosyl)-5-formamido-4-imidazolecarboxamide (R01127, EC 3.5.4.10). Catalysed by phosphoribosylaminoimidazolecarboxamide formyltransferase / IMP cyclohydrolase: 134195123.
- Xanthosine 5'-phosphate <=> Xanthine. Xanthosine 5'-phosphate + Diphosphate <=> Xanthine + 5-Phospho-alpha-D-ribose 1-diphosphate (R02142, EC 2.4.2.8). Catalysed by hypoxanthine phosphoribosyltransferase: 134192774.
- AMP <=> ADP. Nucleoside triphosphate + AMP <=> NDP + ADP (R00333, EC 2.7.4.10). Catalysed by nucleoside-triphosphate--adenylate kinase: 134185542.
- L-Asparagine <=> L-Aspartate. L-Asparagine + H2O <=> L-Aspartate + Ammonia (R00485, EC 3.5.1.1). Catalysed by L-asparaginase: 134194929.
- N-Acetylornithine <=> L-Ornithine. N-Acetylornithine + H2O <=> Acetate + L-Ornithine (R00669, EC 3.5.1.14). Catalysed by aminoacylase: 134191577.
- Ethanol <=> Acetaldehyde. Ethanol + NADP+ <=> Acetaldehyde + NADPH + H+ (R00746, EC 1.1.1.2). Catalysed by alcohol dehydrogenase (NADP+): 134186660.
- Ethanol <=> Acetaldehyde. Ethanol + NAD+ <=> Acetaldehyde + NADH + H+ (R00754, EC 1.1.1.1). Catalysed by S-(hydroxymethyl)glutathione dehydrogenase / alcohol dehydrogenase: 134176617.
- 5-Phosphoribosylamine <=> 5-Phospho-alpha-D-ribose 1-diphosphate. 5-Phosphoribosylamine + Diphosphate + L-Glutamate <=> L-Glutamine + 5-Phospho-alpha-D-ribose 1-diphosphate + H2O (R01072, EC 2.4.2.14). Catalysed by amidophosphoribosyltransferase: 134189539.
- L-Leucine <=> 4-Methyl-2-oxopentanoate. L-Leucine + 2-Oxoglutarate <=> 4-Methyl-2-oxopentanoate + L-Glutamate (R01090, EC 2.6.1.42). Catalysed by branched-chain amino acid aminotransferase: 134188437.
- Butanoyl-CoA <=> Crotonoyl-CoA. Butanoyl-CoA + FAD <=> FADH2 + Crotonoyl-CoA (R01175, EC 1.3.8.1, 1.3.8.7). Catalysed by butyryl-CoA dehydrogenase: 134179149; acyl-CoA dehydrogenase: 134190609.
- alpha-D-Glucose <=> beta-D-Glucose (R01602, EC 5.1.3.3). Catalysed by aldose 1-epimerase: 134180318.
- beta-D-Glucose <=> beta-D-Glucose 6-phosphate. ATP + beta-D-Glucose <=> ADP + beta-D-Glucose 6-phosphate (R01600, EC 2.7.1.1). Catalysed by hexokinase: 134187997.
- alpha-D-Glucose <=> alpha-D-Glucose 6-phosphate. ATP + alpha-D-Glucose <=> ADP + alpha-D-Glucose 6-phosphate (R01786, EC 2.7.1.1). Catalysed by hexokinase: 134187997.
- (S)-3-Hydroxybutanoyl-CoA <=> Acetoacetyl-CoA. (S)-3-Hydroxybutanoyl-CoA + NAD+ <=> Acetoacetyl-CoA + NADH + H+ (R01975, EC 1.1.1.35). Catalysed by 3-hydroxyacyl-CoA dehydrogenase: 134195373.
- 2-Hexaprenyl-3-methyl-5-hydroxy-6-methoxy-1,4-benzoquinone <=> Ubiquinone-6. 2-Hexaprenyl-3-methyl-5-hydroxy-6-methoxy-1,4-benzoquinone + S-Adenosyl-L-methionine <=> Ubiquinone-6 + S-Adenosyl-L-homocysteine (R02175, EC 2.1.1.64). Catalysed by polyprenyldihydroxybenzoate methyltransferase / 3-demethylubiquinol 3-O-methyltransferase: 134186777.
- Bilirubin beta-diglucuronide <=> D-Urobilinogen. Bilirubin beta-diglucuronide + 2 H2O + 3 Reduced acceptor <=> D-Urobilinogen + 2 D-Glucuronate + 3 Acceptor (R04979, EC 3.2.1.31). Catalysed by beta-glucuronidase: 134193371.
- Long-chain acyl-CoA <=> Long-chain fatty acid. Long-chain acyl-CoA + H2O <=> Long-chain fatty acid + CoA (R09450, EC 3.1.2.2). Catalysed by acyl-coenzyme A thioesterase 7: 134195526.
- (S)-3-Hydroxybutanoyl-CoA <=> Crotonoyl-CoA. (S)-3-Hydroxybutanoyl-CoA <=> Crotonoyl-CoA + H2O (R03026, EC 4.2.1.17). Catalysed by enoyl-CoA hydratase: 134184935; enoyl-CoA hydratase / long-chain 3-hydroxyacyl-CoA dehydrogenase: 134183113.
- (S)-2-Methylbutanoyl-CoA <=> 2-Methylbut-2-enoyl-CoA. (S)-2-Methylbutanoyl-CoA + Acceptor <=> 2-Methylbut-2-enoyl-CoA + Reduced acceptor (R03172, EC 1.3.8.1, 1.3.8.7). Catalysed by butyryl-CoA dehydrogenase: 134179149; acyl-CoA dehydrogenase: 134190609.
- Links (S)-2-Methylbutanoyl-CoA and CoA. (S)-2-Methylbutanoyl-CoA + Enzyme N6-(dihydrolipoyl)lysine <=> CoA + [Dihydrolipoyllysine-residue (2-methylpropanoyl)transferase] S-(2-methylbutanoyl)dihydrolipoyllysine (R03174, EC 2.3.1.168). Catalysed by 2-oxoisovalerate dehydrogenase E2 component (dihydrolipoyl transacylase): 134186003.
- 5-Phosphoribosylamine <=> 5'-Phosphoribosylglycinamide. ATP + 5-Phosphoribosylamine + Glycine <=> ADP + Orthophosphate + 5'-Phosphoribosylglycinamide (R04144, EC 6.3.4.13). Catalysed by phosphoribosylamine--glycine ligase / phosphoribosylglycinamide formyltransferase / phosphoribosylformylglycinamidine cyclo-ligase: 134187431.
- 5'-Phosphoribosylglycinamide <=> 5'-Phosphoribosyl-N-formylglycinamide. 10-Formyltetrahydrofolate + 5'-Phosphoribosylglycinamide <=> Tetrahydrofolate + 5'-Phosphoribosyl-N-formylglycinamide (R04325, EC 2.1.2.2). Catalysed by phosphoribosylamine--glycine ligase / phosphoribosylglycinamide formyltransferase / phosphoribosylformylglycinamidine cyclo-ligase: 134187431.
- 5'-Phosphoribosyl-N-formylglycinamide <=> 2-(Formamido)-N1-(5'-phosphoribosyl)acetamidine. ATP + 5'-Phosphoribosyl-N-formylglycinamide + L-Glutamine + H2O <=> ADP + Orthophosphate + 2-(Formamido)-N1-(5'-phosphoribosyl)acetamidine + L-Glutamate (R04463, EC 6.3.5.3). Catalysed by phosphoribosylformylglycinamidine synthase: 134189973.
- 2-(Formamido)-N1-(5'-phosphoribosyl)acetamidine <=> Aminoimidazole ribotide. ATP + 2-(Formamido)-N1-(5'-phosphoribosyl)acetamidine <=> ADP + Orthophosphate + Aminoimidazole ribotide (R04208, EC 6.3.3.1). Catalysed by phosphoribosylamine--glycine ligase / phosphoribosylglycinamide formyltransferase / phosphoribosylformylglycinamidine cyclo-ligase: 134187431.
- 1-(5-Phospho-D-ribosyl)-5-amino-4-imidazolecarboxylate <=> Aminoimidazole ribotide. 1-(5-Phospho-D-ribosyl)-5-amino-4-imidazolecarboxylate <=> Aminoimidazole ribotide + CO2 (R04209, EC 4.1.1.21). Catalysed by phosphoribosylaminoimidazole carboxylase / phosphoribosylaminoimidazole-succinocarboxamide synthase: 134190133.
- 1-(5-Phospho-D-ribosyl)-5-amino-4-imidazolecarboxylate <=> 1-(5'-Phosphoribosyl)-5-amino-4-(N-succinocarboxamide)-imidazole. ATP + 1-(5-Phospho-D-ribosyl)-5-amino-4-imidazolecarboxylate + L-Aspartate <=> ADP + Orthophosphate + 1-(5'-Phosphoribosyl)-5-amino-4-(N-succinocarboxamide)-imidazole (R04591, EC 6.3.2.6). Catalysed by phosphoribosylaminoimidazole carboxylase / phosphoribosylaminoimidazole-succinocarboxamide synthase: 134190133.
- 1-(5'-Phosphoribosyl)-5-amino-4-(N-succinocarboxamide)-imidazole <=> 1-(5'-Phosphoribosyl)-5-amino-4-imidazolecarboxamide. 1-(5'-Phosphoribosyl)-5-amino-4-(N-succinocarboxamide)-imidazole <=> Fumarate + 1-(5'-Phosphoribosyl)-5-amino-4-imidazolecarboxamide (R04559, EC 4.3.2.2). Catalysed by adenylosuccinate lyase: 134179475.
- 1-(5'-Phosphoribosyl)-5-amino-4-imidazolecarboxamide <=> 1-(5'-Phosphoribosyl)-5-formamido-4-imidazolecarboxamide. 10-Formyltetrahydrofolate + 1-(5'-Phosphoribosyl)-5-amino-4-imidazolecarboxamide <=> Tetrahydrofolate + 1-(5'-Phosphoribosyl)-5-formamido-4-imidazolecarboxamide (R04560, EC 2.1.2.3). Catalysed by phosphoribosylaminoimidazolecarboxamide formyltransferase / IMP cyclohydrolase: 134195123.
- (2S,3S)-3-Hydroxy-2-methylbutanoyl-CoA <=> 2-Methylacetoacetyl-CoA. (2S,3S)-3-Hydroxy-2-methylbutanoyl-CoA + NAD+ <=> 2-Methylacetoacetyl-CoA + NADH + H+ (R04203, EC 1.1.1.35). Catalysed by 3-hydroxyacyl-CoA dehydrogenase: 134195373.
- (2S,3S)-3-Hydroxy-2-methylbutanoyl-CoA <=> 2-Methylbut-2-enoyl-CoA. (2S,3S)-3-Hydroxy-2-methylbutanoyl-CoA <=> 2-Methylbut-2-enoyl-CoA + H2O (R04204, EC 4.2.1.17). Catalysed by enoyl-CoA hydratase: 134184935; enoyl-CoA hydratase / long-chain 3-hydroxyacyl-CoA dehydrogenase: 134183113.
- Chlorophyllide <=> Chlorophyll a. Chlorophyll a + H2O <=> Chlorophyllide + Phytol (R05618, EC 3.1.1.14). Catalysed by chlorophyllase: 134181349.
- Chlorophyllide b <=> Chlorophyll b. Chlorophyll b + H2O <=> Chlorophyllide b + Phytol (R09068, EC 3.1.1.14). Catalysed by chlorophyllase: 134181349.
- Very-long-chain (3R)-3-hydroxyacyl-CoA <=> Very-long-chain 3-oxoacyl-CoA. Very-long-chain (3R)-3-hydroxyacyl-CoA + NADP+ <=> Very-long-chain 3-oxoacyl-CoA + NADPH + H+ (R10826, EC 1.1.1.330). Catalysed by 17beta-estradiol 17-dehydrogenase / very-long-chain 3-oxoacyl-CoA reductase: 134193374.
- UDP-glucose <=> D-Glucose 1-phosphate. UDP-glucose + H2O <=> UMP + D-Glucose 1-phosphate (R00287, EC 3.6.1.9). Catalysed by ectonucleotide pyrophosphatase/phosphodiesterase family member 1/3: 134194978.
- UDP-glucose <=> D-Glucose 1-phosphate. UTP + D-Glucose 1-phosphate <=> Diphosphate + UDP-glucose (R00289, EC 2.7.7.9). Catalysed by UTP--glucose-1-phosphate uridylyltransferase: 134180195.
- UDP-glucose <=> Amylose. UDP-glucose + Amylose <=> UDP + Amylose (R00292, EC 2.4.1.11). Catalysed by glycogen synthase: 134188695.
- D-Fructose <=> D-Fructose 6-phosphate. ATP + D-Fructose <=> ADP + D-Fructose 6-phosphate (R00760, EC 2.7.1.1). Catalysed by hexokinase: 134187997.
- (S)-3-Methyl-2-oxopentanoic acid + Enzyme N6-(lipoyl)lysine <=> [Dihydrolipoyllysine-residue (2-methylpropanoyl)transferase] S-(2-methylbutanoyl)dihydrolipoyllysine + CO2 (R04225, EC 1.2.4.4). Catalysed by 2-oxoisovalerate dehydrogenase E1 component subunit alpha: 134180098; 2-oxoisovalerate dehydrogenase E1 component subunit beta: 134187020.
- Enzyme N6-(dihydrolipoyl)lysine + NAD+ <=> Enzyme N6-(lipoyl)lysine + NADH + H+ (R07618, EC 1.8.1.4). Catalysed by dihydrolipoyl dehydrogenase: 134195389.

[Other genes on the map]
- 134183506: Golgi-resident PAP phosphatase [K15759; EC 3.1.3.7]

[Modules complete in this genome]
- C10-C20 isoprenoid biosynthesis, non-plant eukaryotes (M00367)
- Histidine biosynthesis, PRPP => histidine (M00026)
- C5 isoprenoid biosynthesis, mevalonate pathway (M00095)
- Heme biosynthesis, animals and fungi, glycine => heme (M00868)
